KBase model GCF_000011065.1: Glycolysis / Gluconeogenesis
Organism: Bacteroides thetaiotaomicron VPI-5482
14 reactions and 22 genes.
The model file names no subsystems; reactions are grouped by the subsystem or pathway that their identifiers have in BiGG, VMH, KEGG or MetaCyc, so a group may be only a fragment of its pathway.

- ATP + Oxaloacetate => ADP + CO2 + Phosphoenolpyruvate in the cytosol. ATP:oxaloacetate carboxy-lyase (transphosphorylating;phosphoenolpyruvate-forming) (EC 4.1.1.49), encoded by BT_2790.
- ATP + Pyruvate <=> ADP + Phosphoenolpyruvate + H+ in the cytosol. ATP:pyruvate 2-O-phosphotransferase (EC 2.7.1.40), encoded by BT_2841.
- 2-Phospho-D-glycerate <=> H2O + Phosphoenolpyruvate in the cytosol. 2-phospho-D-glycerate hydro-lyase (phosphoenolpyruvate-forming) (EC 4.2.1.11), encoded by BT_4572.
- NAD + Phosphate + Glyceraldehyde3-phosphate <=> NADH + H+ + 1,3-Bisphospho-D-glycerate in the cytosol. D-Glyceraldehyde-3-phosphate:NAD+ oxidoreductase(phosphorylating) (EC 1.2.1.12, 1.2.1.59), encoded by BT_4263.
- ATP + 3-Phosphoglycerate <=> ADP + 1,3-Bisphospho-D-glycerate in the cytosol. ATP:3-phospho-D-glycerate 1-phosphotransferase (EC 2.7.2.3), encoded by BT_1672.
- Glyceraldehyde3-phosphate <=> Glycerone-phosphate in the cytosol. D-glyceraldehyde-3-phosphate aldose-ketose-isomerase (EC 5.3.1.1), encoded by BT_3929.
- Acetyl-CoA + Dihydrolipoamide <=> CoA + S-Acetyldihydrolipoamide in the cytosol. acetyl-CoA:enzyme N6-(dihydrolipoyl)lysine S-acetyltransferase (EC 2.3.1.12), encoded by BT_0311.
- 2-Phospho-D-glycerate <=> 3-Phosphoglycerate in the cytosol. 2-Phospho-D-glycerate 2,3-phosphomutase (EC 5.4.2.1, 5.4.2.11, 5.4.2.12), encoded by (BT_1105 and BT_1660) or BT_3419.
- Pyruvate + TPP + H+ => CO2 + 2-Hydroxyethyl-ThPP in the cytosol. pyruvate:thiamin diphosphate acetaldehydetransferase (decarboxylating) (EC 1.2.4.1, 2.2.1.6, 4.1.1.1), encoded by BT_2076 and BT_2077.
- Glucose-1-phosphate <=> D-glucose-6-phosphate in the cytosol. alpha-D-Glucose 1-phosphate 1,6-phosphomutase (EC 5.4.2.2, 5.4.2.5), encoded by BT_1548.
- D-glucose-6-phosphate <=> beta-D-Glucose 6-phosphate in the cytosol. alpha-D-Glucose 6-phosphate ketol-isomerase (EC 5.1.3.15, 5.3.1.9), encoded by BT_2124.
- beta-D-Glucose 6-phosphate <=> D-fructose-6-phosphate in the cytosol. beta-D-Glucose 6-phosphate ketol-isomerase (EC 5.3.1.9), encoded by BT_2124.
- ATP + beta-D-Glucose <=> ADP + H+ + beta-D-Glucose 6-phosphate in the cytosol. ATP:beta-D-glucose 6-phosphotransferase (EC 2.7.1.1, 2.7.1.2), encoded by (BT_2493 and BT_4654) or BT_2430.
- D-Glucose <=> beta-D-Glucose in the cytosol. D-glucose 1-epimerase (EC 5.1.3.3), encoded by BT_3532 and BT_3529 and BT_0372 and BT_0356 and BT_2849.

Genes: BT_2790, BT_2841, BT_4263, BT_2124, BT_3929, BT_0311, BT_2493, BT_4654, BT_2430, BT_1672, BT_1105, BT_1660, BT_3419, BT_2076, BT_2077, BT_4572, BT_1548, BT_3532, BT_3529, BT_0372, BT_0356, BT_2849